Lipopolysaccharide biosynthesis - Microcystis sp. BLCC-F210
KEGG pathway mibl00540
Organism: Microcystis sp. BLCC-F210 (Prokaryotes > Bacteria > Cyanobacteriota > Microcystis)
The steps and any description are KEGG's general ones. This genome's genes are matched to them by orthology.
Only part of this genome's gene assignments is listed here.
Class: Metabolism > Glycan biosynthesis and metabolism

[Reactions]
UDP-N-acetyl-alpha-D-glucosamine => UDP-3-O-(3-hydroxytetradecanoyl)-N-acetylglucosamine. (3R)-3-Hydroxytetradecanoyl-[acyl-carrier protein] + UDP-N-acetyl-alpha-D-glucosamine <=> Acyl-carrier protein + UDP-3-O-(3-hydroxytetradecanoyl)-N-acetylglucosamine (R04567, EC 2.3.1.129). Catalysed by UDP-N-acetylglucosamine acyltransferase: lpxA (ACE3JL_10625).
UDP-3-O-(3-hydroxytetradecanoyl)-N-acetylglucosamine => UDP-3-O-(3-hydroxytetradecanoyl)-D-glucosamine. UDP-3-O-(3-hydroxytetradecanoyl)-N-acetylglucosamine + H2O <=> UDP-3-O-(3-hydroxytetradecanoyl)-D-glucosamine + Acetate (R04587, EC 3.5.1.108). Catalysed by UDP-3-O-[3-hydroxymyristoyl] N-acetylglucosamine deacetylase: lpxC (ACE3JL_06155).
UDP-3-O-(3-hydroxytetradecanoyl)-D-glucosamine => UDP-2,3-bis(3-hydroxytetradecanoyl)glucosamine. UDP-3-O-(3-hydroxytetradecanoyl)-D-glucosamine + (3R)-3-Hydroxytetradecanoyl-[acyl-carrier protein] <=> UDP-2,3-bis(3-hydroxytetradecanoyl)glucosamine + Acyl-carrier protein (R04550, EC 2.3.1.191). Catalysed by UDP-3-O-[3-hydroxymyristoyl] glucosamine N-acyltransferase: lpxD (ACE3JL_14890).
UDP-2,3-bis(3-hydroxytetradecanoyl)glucosamine + Lipid X => Lipid A disaccharide. UDP-2,3-bis(3-hydroxytetradecanoyl)glucosamine + Lipid X <=> UDP + Lipid A disaccharide (R04606, EC 2.4.1.182). Catalysed by lipid-A-disaccharide synthase: lpxB (ACE3JL_10630).
